One subsystem of tarmodcandida (hongzhonglu/AlphaGEM), a genome-scale metabolic model of Saccharomyces cerevisiae S288C: 34 reactions.

1. ergosterol transport
   ergosterol [cytosol] ⇌ ergosterol [lp]
   MetaNetX MNXR97950

2. H+ diffusion
   H+ [cytosol] ⇌ H+ [lp]
   MetaNetX MNXR100765

3. coenzyme A: cytoplasm to LP
   CoA [cytosol] ⇌ CoA [lp]
   Evidence: PMID 22672422
   KEGG R00197; MetaNetX MNXR138960
   Note: MetaNetX ID curated (PR #220)

4. hexadecanoate (n-C16:0) transport, cytoplasm-lipid particle
   palmitate [cytosol] ⇌ palmitate [lp]
   MetaNetX MNXR99101

5. hexadecenoate (n-C16:1) transport, cytoplasm-lipid particle
   palmitoleate [cytosol] ⇌ palmitoleate [lp]

6. octadecanoate (n-C18:0) transport, cytoplasm-lipid particle
   stearate [cytosol] ⇌ stearate [lp]
   MetaNetX MNXR99109

7. octadecenoate (n-C18:1) transport, cytoplasm-lipid particle
   oleate [cytosol] ⇌ oleate [lp]
   MetaNetX MNXR99110

8. lauroyl-CoA transport, cytoplasm-lipid particle
   lauroyl-CoA [cytosol] ⇌ lauroyl-CoA [lp]

9. myristoyl-CoA transport, cytoplasm-lipid particle
   myristoyl-CoA [cytosol] ⇌ myristoyl-CoA [lp]

10. palmitoyl-CoA transport, cytoplasm-lipid particle
   palmitoyl-CoA [cytosol] ⇌ palmitoyl-CoA [lp]
   MetaNetX MNXR103046

11. palmitoleoyl-CoA transport, cytoplasm-lipid particle
   palmitoleoyl-CoA(4-) [cytosol] ⇌ palmitoleoyl-CoA(4-) [lp]

12. stearoyl-CoA transport, cytoplasm-lipid particle
   stearoyl-CoA [cytosol] ⇌ stearoyl-CoA [lp]
   MetaNetX MNXR104598

13. oleoyl-CoA transport, cytoplasm-lipid particle
   oleoyl-CoA [cytosol] ⇌ oleoyl-CoA [lp]
   MetaNetX MNXR128426

14. glycerol 3-phosphate transport, cytoplasm-lipid particle
   glycerol 3-phosphate [cytosol] ⇌ glycerol 3-phosphate [lp]
   MetaNetX MNXR100308

15. dihydroxyacetone phosphate transport, cytoplasm-lipid particle
   dihydroxyacetone phosphate [cytosol] ⇌ dihydroxyacetone phosphate [lp]
   MetaNetX MNXR97366

16. NADPH transport, cytoplasm-lipid particle
   NADPH [cytosol] ⇌ NADPH [lp]
   MetaNetX MNXR101894

17. NADP(+) transport, cytoplasm-lipid particle
   NADP(+) [cytosol] ⇌ NADP(+) [lp]
   MetaNetX MNXR101896

18. ATP transport, cytoplasm-lipid particle
   ATP [cytosol] ⇌ ATP [lp]
   MetaNetX MNXR96140

19. AMP transport, cytoplasm-lipid particle
   AMP [cytosol] ⇌ AMP [lp]
   MetaNetX MNXR95830

20. diphosphate transport, cytoplasm-lipid particle
   diphosphate [cytosol] ⇌ diphosphate [lp]
   MetaNetX MNXR103112

21. diglyceride (1-16:0, 2-16:1) transport, cytoplasm-lipid particle
   diglyceride (1-16:0, 2-16:1) [cytosol] ⇌ diglyceride (1-16:0, 2-16:1) [lp]

22. diglyceride (1-16:1, 2-16:1) transport, cytoplasm-lipid particle
   diglyceride (1-16:1, 2-16:1) [cytosol] ⇌ diglyceride (1-16:1, 2-16:1) [lp]

23. diglyceride (1-18:0, 2-16:1) transport, cytoplasm-lipid particle
   diglyceride (1-18:0, 2-16:1) [cytosol] ⇌ diglyceride (1-18:0, 2-16:1) [lp]

24. diglyceride (1-18:1, 2-16:1) transport, cytoplasm-lipid particle
   diglyceride (1-18:1, 2-16:1) [cytosol] ⇌ diglyceride (1-18:1, 2-16:1) [lp]

25. diglyceride (1-16:0, 2-18:1) transport, cytoplasm-lipid particle
   diglyceride (1-16:0, 2-18:1) [cytosol] ⇌ diglyceride (1-16:0, 2-18:1) [lp]

26. diglyceride (1-16:1, 2-18:1) transport, cytoplasm-lipid particle
   diglyceride (1-16:1, 2-18:1) [cytosol] ⇌ diglyceride (1-16:1, 2-18:1) [lp]

27. diglyceride (1-18:0, 2-18:1) transport, cytoplasm-lipid particle
   diglyceride (1-18:0, 2-18:1) [cytosol] ⇌ diglyceride (1-18:0, 2-18:1) [lp]

28. diglyceride (1-18:1, 2-18:1) transport, cytoplasm-lipid particle
   diglyceride (1-18:1, 2-18:1) [cytosol] ⇌ diglyceride (1-18:1, 2-18:1) [lp]

29. H2O transport, cytoplasm-lipid particle
   H2O [cytosol] ⇌ H2O [lp]
   MetaNetX MNXR98641

30. glycerol transport, lipid particle-cytoplasm
   glycerol [lp] ⇌ glycerol [cytosol]
   MetaNetX MNXR100343

31. docosanoyl-CoA transport, lipid particle-cytoplasm
   docosanoyl-CoA [lp] ⇌ docosanoyl-CoA [cytosol]

32. tetracosanoyl-CoA transport, lipid particle-cytoplasm
   tetracosanoyl-CoA [lp] ⇌ tetracosanoyl-CoA [cytosol]
   MetaNetX MNXR137463

33. hexacosanoyl-CoA transport, lipid particle-cytoplasm
   hexacosanoyl-CoA [lp] ⇌ hexacosanoyl-CoA [cytosol]
   MetaNetX MNXR124347

34. farnesyl diphosphate transport
   farnesyl diphosphate [cytosol] ⇌ farnesyl diphosphate [lp]
   MetaNetX MNXR99646
   Note: added after Gapfilling (PR #185); seed:rxn13290; unknown transporter

Subsystem: Transport [c, lp]